# Phosphatidylcholine Biosynthesis PC(22:5(7Z,10Z,13Z,16Z,19Z)/18:1(11Z)) (SMP0131264)

Organism: Mus musculus
Category: Metabolite Pathway / Metabolic

## Description
Phosphatidylcholines (PC) are a class of phospholipids that incorporate a phosphocholine headgroup into a diacylglycerol backbone. They are the most abundant phospholipid in eukaryotic cell membranes and has both structural and signalling roles. In eukaryotes, there exist two phosphatidylcholine biosynthesis pathways: the Kennedy pathway and the methylation pathway. The Kennedy pathway begins with the direct phosphorylation of free choline into phosphocholine followed by conversion into CDP-choline and subsequently phosphatidylcholine. It is the major synthesis route in animals. The methylation pathway involves the 3 successive methylations of phosphatidylethanolamine to form phosphatidylcholine. The first reaction of the Kennedy pathway involves the cytosol-localized enzyme choline/ethanolamine kinase catalyzing the conversion of choline into phosphocholine. Second, choline-phosphate cytidylyltransferase, localized to the endoplasmic reticulum membrane, catalyzes the conversion of phosphocholine to CDP-choline. Last, choline/ethanolaminephosphotransferase catalyzes phosphatidylcholine biosynthesis from CDP-choline. It requires either magnesium or manganese ions as cofactors. A parallel Kennedy pathway forms phosphatidylethanolamine from ethanolamine - the only difference being a different enzyme, ethanolamine-phosphate cytidylyltransferase, catalyzing the second step. Phosphatidylethanolamine is also synthesized from phosphatidylserine in the mitochondrial membrane by phosphatidylserine decarboxylase. Phosphatidylethanolamine funnels into the methylation pathway in which phosphatidylethanolamine N-methyltransferase (PEMT) then catalyzes three sequential N-methylation steps to convert phosphatidylethanolamine to phosphatidylcholine. PEMT uses S-adenosyl-L-methionine as a methyl donor.

## Proteins
Ethanolamine-phosphate cytidylyltransferase (Pcyt2, Q922E4); Phosphatidylethanolamine N-methyltransferase (Pemt, Q61907); Phosphatidylethanolamine N-methyltransferase (Pemt, Q8R0I1); Choline-phosphate cytidylyltransferase; Choline/ethanolamine kinase; Choline/EthanolaminePhosphoTransferase

## Genes in the diagram
Chka, Cept1

## Metabolites
Adenosine diphosphate; Adenosine triphosphate; Carbon dioxide; CDP-Choline; CDP-ethanolamine; Choline; Cytidine monophosphate; Cytidine triphosphate; DG(22:5(7Z,10Z,13Z,16Z,19Z)/18:1(11Z)/0:0); Ethanolamine; Hydrogen Ion; O-Phosphoethanolamine; PC(22:5(7Z,10Z,13Z,16Z,19Z)/18:1(11Z)); PE(22:5(7Z,10Z,13Z,16Z,19Z)/18:1(11Z)); PE-NMe(22:5(7Z,10Z,13Z,16Z,19Z)/18:1(11Z)); PE-NMe2(22:5(7Z,10Z,13Z,16Z,19Z)/18:1(11Z)); Phosphorylcholine; PS(22:5(7Z,10Z,13Z,16Z,19Z)/18:1(11Z)); Pyrophosphate; S-Adenosylhomocysteine; S-Adenosylmethionine

## Reactions among these elements
1. Ethanolamine + Adenosine triphosphate => O-Phosphoethanolamine + Adenosine diphosphate + Hydrogen Ion; catalyst: Choline/ethanolamine kinase (Chka)
2. Cytidine triphosphate + O-Phosphoethanolamine => Pyrophosphate + CDP-ethanolamine; catalyst: Ethanolamine-phosphate cytidylyltransferase (Pcyt2)
3. CDP-ethanolamine + DG(22:5(7Z,10Z,13Z,16Z,19Z)/18:1(11Z)/0:0) => Cytidine monophosphate + PE(22:5(7Z,10Z,13Z,16Z,19Z)/18:1(11Z)); catalyst: Choline/ethanolaminephosphotransferase
4. S-Adenosylmethionine + PE(22:5(7Z,10Z,13Z,16Z,19Z)/18:1(11Z)) => S-Adenosylhomocysteine + PE-NMe(22:5(7Z,10Z,13Z,16Z,19Z)/18:1(11Z)); catalyst: Phosphatidylethanolamine N-methyltransferase
5. PE-NMe(22:5(7Z,10Z,13Z,16Z,19Z)/18:1(11Z)) + S-Adenosylmethionine => PE-NMe2(22:5(7Z,10Z,13Z,16Z,19Z)/18:1(11Z)) + S-Adenosylhomocysteine; catalyst: Phosphatidylethanolamine N-methyltransferase
6. S-Adenosylmethionine + PE-NMe2(22:5(7Z,10Z,13Z,16Z,19Z)/18:1(11Z)) => S-Adenosylhomocysteine + PC(22:5(7Z,10Z,13Z,16Z,19Z)/18:1(11Z)); catalyst: Phosphatidylethanolamine N-methyltransferase
7. Choline + Adenosine triphosphate => Phosphorylcholine + Adenosine diphosphate; catalyst: Choline/ethanolamine kinase (Chka)
8. Phosphorylcholine + Cytidine triphosphate + Hydrogen Ion => CDP-Choline + Pyrophosphate; catalyst: Choline-phosphate cytidylyltransferase (Pcyt1a)
9. CDP-Choline + DG(22:5(7Z,10Z,13Z,16Z,19Z)/18:1(11Z)/0:0) => Cytidine monophosphate + Hydrogen Ion + PC(22:5(7Z,10Z,13Z,16Z,19Z)/18:1(11Z)); catalyst: Choline/ethanolaminephosphotransferase
10. PS(22:5(7Z,10Z,13Z,16Z,19Z)/18:1(11Z)) => PE(22:5(7Z,10Z,13Z,16Z,19Z)/18:1(11Z)) + Carbon dioxide; catalyst: Phosphatidylserine decarboxylase

## References
PMID 8307580, PMID 7918629, PMID 9148929, PMID 15489334, PMID 21183079, PMID 9714798, PMID 10706593, PMID 19468303